230658.4 (emmamglass/ProbioticsAndWomensHealth): genome-scale metabolic model of Paraeggerthella hongkongensis
File 230658.4.sbml in the GitHub repository emmamglass/ProbioticsAndWomensHealth.

The model has 942 reactions, 1053 metabolites and 816 genes. Metabolites by compartment: cytosol 1006, extracellular 47.
The model file names no subsystems; reactions are grouped by the subsystem or pathway that their identifiers have in BiGG, VMH, KEGG or MetaCyc, so a group may be only a fragment of its pathway.

Subsystems (reactions, genes):
- Reactions with no subsystem: 84, 121
- Purine metabolism: 79, 102
- Exchange and demand reactions: 48, 0
- Pyrimidine metabolism: 42, 45
- Transport: 41, 0
- Fatty acid biosynthesis: 32, 17
- Arginine and proline metabolism: 25, 36
- Porphyrin and chlorophyll metabolism: 22, 25
- Glycolysis / Gluconeogenesis: 21, 35
- Ubiquinone and other terpenoid-quinone biosynthesis: 20, 19
- Metabolism of xenobiotics by cytochrome P450: 20, 3
- Glycine, serine and threonine metabolism: 19, 25
- Cysteine and methionine metabolism: 18, 17
- Nicotinate and nicotinamide metabolism: 18, 20
- Phenylalanine, tyrosine and tryptophan biosynthesis: 17, 17
- Valine, leucine and isoleucine biosynthesis: 17, 10
- Amino sugar and nucleotide sugar metabolism: 14, 17
- Histidine metabolism: 13, 14
- Valine, leucine and isoleucine degradation: 13, 10
- Pentose phosphate pathway: 13, 13
- Alanine, aspartate and glutamate metabolism: 13, 24
- Methane metabolism: 12, 15
- Pantothenate and CoA biosynthesis: 12, 12
- Vitamin B6 metabolism: 12, 6
- Lysine biosynthesis: 11, 20
- Glycerophospholipid metabolism: 11, 12
- Thiamine metabolism: 10, 13
- Folate biosynthesis: 10, 9
- One carbon pool by folate: 10, 12
- Terpenoid backbone biosynthesis: 10, 8
- Glycerolipid metabolism: 9, 14
- Phenylalanine metabolism: 9, 31
- Citrate cycle (TCA cycle): 9, 31
- Pyruvate metabolism: 9, 13
- Fructose and mannose metabolism: 8, 10
- Fatty Acid Degradation: 7, 12
- Selenocompound metabolism: 7, 18
- Sulfur metabolism: 7, 37
- Butanoate metabolism: 7, 5
- Pentose and glucuronate interconversions: 6, 7
- Biotin metabolism: 6, 7
- Aminobenzoate degradation: 6, 10
- Propanoate metabolism: 6, 10
- Streptomycin biosynthesis: 6, 6
- Nitrogen metabolism: 6, 19
- Peptidoglycan biosynthesis: 6, 7
- Drug metabolism - other enzymes: 6, 11
- Fatty acid elongation: 6, 2
- Glucosinolate biosynthesis: 6, 1
- Glyoxylate and dicarboxylate metabolism: 5, 11
- Riboflavin metabolism: 5, 5
- Steroid hormone biosynthesis: 5, 2
- Tryptophan metabolism: 4, 8
- beta-Alanine metabolism: 4, 7
- Chloroalkane and chloroalkene degradation: 4, 7
- Limonene and pinene degradation: 4, 8
- Taurine and hypotaurine metabolism: 4, 3
- Glutathione metabolism: 4, 5
- Drug metabolism - cytochrome P450: 4, 3
- Starch and sucrose metabolism: 4, 3
- Benzoate degradation: 3, 4
- fatty acid beta-oxidation II (peroxisome): 3, 6
- Galactose metabolism: 3, 5
- D-Glutamine and D-glutamate metabolism: 3, 5
- D-Alanine metabolism: 3, 6
- phytyl diphosphate biosynthesis: 3, 2
- Lipopolysaccharide biosynthesis: 3, 3
- Primary bile acid biosynthesis: 3, 1
- Ascorbate and aldarate metabolism: 2, 5
- Caprolactam degradation: 2, 5
- Aminoacyl-tRNA biosynthesis: 2, 3
- Carbon fixation in photosynthetic organisms: 2, 4
- molybdenum cofactor biosynthesis: 2, 8
- Arachidonic acid metabolism: 2, 2
- Naphthalene degradation: 2, 2
- Sphingolipid metabolism: 2, 2
- Cyanoamino acid metabolism: 2, 1
- Butirosin and neomycin biosynthesis: 2, 4
- S-methyl-5'-thioadenosine degradation III: 1, 5
- Phosphonate and phosphinate metabolism: 1, 1
- Biosynthesis of ansamycins: 1, 2
- Styrene degradation: 1, 5
- glycerol degradation V: 1, 2
- N-Glycan biosynthesis: 1, 5
- C5-Branched dibasic acid metabolism: 1, 1
- Polyketide sugar unit biosynthesis: 1, 2
- Tyrosine metabolism: 1, 2
- Retinol metabolism: 1, 2
- Biosynthesis of unsaturated fatty acids: 1, 2
- cyanate degradation: 1, 2
- Geraniol degradation: 1, 2
- unsaturated, even numbered fatty acid beta-oxidation: 1, 2
- citrate lyase activation: 1, 1
- beta-alanine biosynthesis II: 1, 4
- enterobacterial common antigen biosynthesis: 1, 1
- Penicillin and cephalosporin biosynthesis: 1, 1
- Phenylpropanoid biosynthesis: 1, 1
- superpathway of seleno-compound metabolism: 1, 2
- Inositol phosphate metabolism: 1, 1
- Isoflavonoid biosynthesis: 1, 1
- Tropane, piperidine and pyridine alkaloid biosynthesis: 1, 1
- Ether lipid metabolism: 1, 1
- nitrate reduction I (denitrification): 1, 0
- nitrogen fixation II (flavodoxin): 1, 0
- iron reduction and absorption: 1, 0
- nitrate reduction V (assimilatory): 1, 0
- L-lysine biosynthesis I: 1, 0
- L-methionine biosynthesis IV (archaea): 1, 0
- assimilatory sulfate reduction II: 1, 0
- nitrite-dependent anaerobic methane oxidation: 1, 0

Biomass reaction Biomass Reaction: 0.4 Protein biosynthesis + 0.15 RNA transcription + 0.05 DNA replication + 0.05 Lipid + 0.2 Cofactor Pool + 20 H2O + 20 ATP => Biomass + 20 ADP + 20 Phosphate